One subsystem of Core_model_1_0_0_alpha (Subasree514/Flux_Simulations), a genome-scale metabolic model of an organism or community that the file does not name: 4 reactions.

- NAD + Formate => CARBON-DIOXIDE + NADH in the mitochondrion. 1.2.1.2-RXN:NIL, no gene assigned.
- NAD + Formate => CARBON-DIOXIDE + NADH in the plastid. 1.2.1.2-RXN:NIL, no gene assigned.
- Formate [plastid] + Tetrahydrofolate [plastid] + ATP [plastid] => Pi [cytoplasm] + ADP [plastid] + 10-FORMYL-THF [plastid]. FORMATETHFLIG-RXN:Formate--tetrahydrofolate ligase (EC 6.3.4.3), no gene assigned.
- 5-10-METHENYL-THF + H2O => H+ + 10-FORMYL-THF in the cytoplasm. METHENYLTHFCYCLOHYDRO-RXN:Methenyltetrahydrofolate cyclohydrolase (EC 3.5.4.9), no gene assigned.

Subsystem: purine nucleobases degradation I (anaerobic)